Reactions with no subsystem in Escherichia coli P0305260 2
Subsystem of AGORA2 Escherichia coli P0305260 2, a genome-scale metabolic model of Escherichia coli P0305260 2, version 2.01. It holds 36 reactions and 11 genes.

1. ATP synthase (four protons for one ATP), periplasmatic
   ADP [cytosol] + 4 proton [periplasm] + hydrogenphosphate [cytosol] → ATP [cytosol] + Water [cytosol] + 3 proton [cytosol]

2. cytochrome oxidase bd (ubiquinol-8: 2 protons), periplasmatic
   2 proton [cytosol] + 0.5 O2 [cytosol] + Ubiquinol-8 [cytosol] → Water [cytosol] + 2 proton [periplasm] + Ubiquinone-8 [cytosol]

3. formate dehydrogenase (quinone-8: 2 protons), periplasmatic
   Formate [cytosol] + 3 proton [cytosol] + Ubiquinone-8 [cytosol] → Carbon dioxide [cytosol] + 2 proton [periplasm] + Ubiquinol-8 [cytosol]

4. FMNH2-dependent monooxygenase, EC 1.14.14.5
   Reduced FMN + Isethionic acid + O2 → FMN + glycolaldehyde + Water + proton + Sulfite  (cytosol)
   Genes: ECP03052602_RS05920

5. FMNH2-dependent monooxygenase (methanesulfonate), EC 1.14.14.34, 1.14.14.5, 1.14.14.
   Reduced FMN + methanesulfonate + O2 → formaldehyde + FMN + Water + proton + Sulfite  (cytosol)
   Genes: ECP03052602_RS05920

6. FMNH2-dependent monooxygenase (ethanesulfonate)
   ethanesulfonate + Reduced FMN + O2 → Acetaldehyde + FMN + Water + proton + Sulfite  (cytosol)
   Genes: ECP03052602_RS05920

7. FMNH2-dependent monooxygenase (butanesulfonate), EC 1.14.14.5
   butanesulfonate + Reduced FMN + O2 → Butanal + FMN + Water + proton + Sulfite  (cytosol)
   Genes: ECP03052602_RS05920

8. FMN-dependent monooxygenase (hexanesulfonate)
   Reduced FMN + hexanesulfonate + O2 → FMN + Water + proton + hexanal + Sulfite  (cytosol)
   Genes: ECP03052602_RS05920

9. FMNH2-dependent monooxygenase (sulfoacetate)
   Reduced FMN + O2 + sulfoacetate → FMN + glyoxylate + Water + proton + Sulfite  (cytosol)
   Genes: ECP03052602_RS05920

10. frdo, EC 1.18.1.2
   Reduced ferredoxin + Nicotinamide adenine dinucleotide phosphate → Oxidized ferredoxin + proton + Nicotinamide adenine dinucleotide phosphate - reduced  (cytosol)
   Genes: ECP03052602_RS21980

11. hydrogen:ferredoxin oxidoreductase, EC 1.12.7.2
   Reduced ferredoxin → Oxidized ferredoxin + Hydrogen  (cytosol)

12. hydrogenase (ubiquinone-8: 2 protons), periplasmatic
   Hydrogen [cytosol] + 2 proton [cytosol] + Ubiquinone-8 [cytosol] → 2 proton [periplasm] + Ubiquinol-8 [cytosol]

13. Hydrogenase (menaquinone8: 2 protons), periplasmatic
   Hydrogen [cytosol] + 2 proton [cytosol] + Menaquinone 8 [cytosol] → 2 proton [periplasm] + Menaquinol 8 [cytosol]

14. Cytochrome oxidase, proton pump (Menaquinol), periplasmatic
   4 proton [cytosol] + Menaquinol 8 [cytosol] + 0.5 O2 [cytosol] → Water [cytosol] + 4 proton [periplasm] + Menaquinone 8 [cytosol]

15. NADH dehydrogenase (menaquinone-8 & 0 protons), EC 1.6.5.3
   proton + Menaquinone 8 + Nicotinamide adenine dinucleotide - reduced → Menaquinol 8 + Nicotinamide adenine dinucleotide  (cytosol)
   Genes: ECP03052602_RS06835

16. cytochrome oxidase bd (menaquinol-8: 2 protons), periplasmatic
   2 proton [cytosol] + Menaquinol 8 [cytosol] + 0.5 O2 [cytosol] → Water [cytosol] + 2 proton [periplasm] + Menaquinone 8 [cytosol]

17. bio1
   0.0079397 10-Formyltetrahydrofolate + 0.0079397 2-Demethylmenaquinone 8 + 0.0079397 5-Methyltetrahydrofolate + 0.0079397 acyl carrier protein + 0.0018061 Peptidoglycan polymer (n subunits) + 0.0079397 Adenosylcobalamin + 0.26756 L-alanine + 0.0079397 S-Adenosyl-L-methionine + 0.1934 L-arginine + 0.14833 L-asparagine + 0.14833 L-aspartate + 41.2914 ATP + 0.0079397 calcium(2+) + 0.0079397 Chloride + 0.0085871 cardiolipin (tetraoctadecanoyl, n-C18:0) + 0.0085871 cardiolipin (14-methyl-hexadecanoyl, anteiso-C17) + 0.0085871 cardiolipin (15-methyl-hexadecanoyl, iso-C17) + 0.0079397 Coenzyme A + 0.0079397 Co2+ + 0.025039 core oligosaccharide lipid A + 0.026124 CTP + 0.0079397 Cu2+ + 0.056954 L-cysteine + 0.013222 dATP + 0.013652 dCTP + 0.013652 dGTP + DNA replication + 0.013222 dTTP + 0.0079397 Flavin adenine dinucleotide oxidized + 0.0079397 Fe2+ + 0.0079397 Fe3+ + 0.261 L-glutamine + 0.261 L-glutamate + 0.40933 Glycine + 0.0079397 Reduced glutathione + 0.042403 GTP + 41.257 proton + 0.081948 L-histidine + 0.27043 L-isoleucine + 0.0079397 potassium + 0.02504 KDO(2)-lipid IV(A) with laurate + 0.34746 L-leucine + 0.3237 L-lysine + 0.1135 L-methionine + 0.0079397 magnesium + 0.0079397 Mn2+ + 0.0079397 Menaquinone 8 + 0.0079397 Nicotinamide adenine dinucleotide + 0.0079397 Nicotinamide adenine dinucleotide phosphate + 0.0085871 phosphatidylethanolamine (dioctadecanoyl, n-C18:0) + 0.0085871 Phosphatidylethanolamine (14-methyl-hexadecanoyl, anteiso-C17) + 0.0085871 Phosphatidylethanolamine (15-methyl-hexadecanoyl, iso-C17) + 0.0085871 Phosphatidylglycerol (dioctadecanoyl, n-C18:0) + 0.0085871 Phosphatidylglycerol (14-methyl-hexadecanoyl, anteiso-C17) + 0.0085871 Phosphatidylglycerol (15-methyl-hexadecanoyl, iso-C17) + 0.17619 L-phenylalanine + 0.0079397 Protoheme + 0.16103 L-proline + Protein biosynthesis + 0.0079397 Putrescine + 0.0079397 Pyridoxal 5-phosphate + 0.0079397 Ubiquinone-8 + 0.0079397 Riboflavin + RNA transcription + 0.21675 L-serine + 0.0079397 Siroheme + 0.0079397 sulfate + 0.0079397 Spermidine + 0.0079397 5,6,7,8-Tetrahydrofolate + 0.0079397 Thiamine diphosphate + 0.18684 L-threonine + 0.054496 L-tryptophan + 0.11104 L-tyrosine + 0.0018061 Undecaprenyl diphosphate + 0.028225 UTP + 0.30772 L-valine + 0.0079397 Zinc → 0.0072242 Peptidoglycan polymer (n-1 subunits) + 41.257 ADP + 0.0079397 apoprotein + Produced biomass + 0.0079397 Cobinamide + 0.0079397 5,6-Dimethylbenzimidazole + 45.354 Water + 41.2491 hydrogenphosphate + 0.18489 Diphosphate  (cytosol)

18. Dimethyl sulfoxide reductase (Menaquinol 8), EC 1.8.5.3
   Dimethyl sulfoxide + Menaquinol 8 → Dimethyl sulfide + Water + Menaquinone 8  (cytosol)
   Genes: ECP03052602_RS05715 and ECP03052602_RS05720 and ECP03052602_RS05710

19. Dimethyl sulfoxide reductase (Menaquinol), periplasmatic
   Dimethyl sulfoxide [periplasm] + Menaquinol 8 [cytosol] → Dimethyl sulfide [periplasm] + Water [periplasm] + Menaquinone 8 [cytosol]

20. Ammonia-forming cytochrome c nitrite reductase, periplasmic (Menaquinol), periplasmatic
   2 proton [periplasm] + 3 Menaquinol 8 [cytosol] + Nitrite [periplasm] → 2 Water [periplasm] + 3 Menaquinone 8 [cytosol] + Ammonium [periplasm]

21. Nitrate reductase (Menaquinol-8), periplasmatic
   2 proton [cytosol] + Menaquinol 8 [cytosol] + Nitrate [cytosol] → Water [cytosol] + 2 proton [periplasm] + Menaquinone 8 [cytosol] + Nitrite [cytosol]

22. Cytochrome c nitrite reductase, EC 1.7.2.2
   6 Ferricytochrome c + 2 Water + Ammonium ⇌ 6 Ferrocytochrome C + 8 proton + Nitrite  (cytosol)
   Genes: ECP03052602_RS22805

23. Respiratory nitrate reductase, periplasmic (Menaquinol), periplasmatic
   Menaquinol 8 [cytosol] + Nitrate [periplasm] → Water [periplasm] + Menaquinone 8 [cytosol] + Nitrite [periplasm]

24. Ammonia-forming cytochrome c nitrite reductase, periplasmic (Ubiquinol), periplasmatic
   2 proton [periplasm] + Nitrite [periplasm] + 3 Ubiquinol-8 [cytosol] → 2 Water [periplasm] + Ammonium [periplasm] + 3 Ubiquinone-8 [cytosol]

25. Trimethylamine N-oxide reductase (menaquinol 8), EC 1.6.6.9
   proton + Menaquinol 8 + Trimethylamine N-oxide → Water + Menaquinone 8 + trimethylamine  (cytosol)
   Genes: ECP03052602_RS05720 and ECP03052602_RS05710 and ECP03052602_RS05715

26. Trimethylamine N-oxide reductase menaquinol 8 (extracellular) irreversible, periplasmatic
   proton [periplasm] + Menaquinol 8 [cytosol] + Trimethylamine N-oxide [periplasm] → Water [periplasm] + Menaquinone 8 [cytosol] + trimethylamine [periplasm]

27. Trimethylamine N-oxide reductase demethylmenaquinol 8 (extracellular), periplasmatic
   2-Demethylmenaquinol 8 [cytosol] + proton [periplasm] + Trimethylamine N-oxide [periplasm] ⇌ 2-Demethylmenaquinone 8 [cytosol] + Water [periplasm] + trimethylamine [periplasm]

28. Hydrogenase (Demethylmenaquinone-8: 2 protons), EC 1.12.99.6
   2-Demethylmenaquinone 8 + Hydrogen → 2-Demethylmenaquinol 8  (cytosol)
   Genes: (ECP03052602_RS17045 or ECP03052602_RS06120) and (ECP03052602_RS06125 or ECP03052602_RS17030)

29. Dimethyl sulfoxide reductase (Demethylmenaquinol 8), EC 1.8.5.3
   2-Demethylmenaquinol 8 + Dimethyl sulfoxide → 2-Demethylmenaquinone 8 + Dimethyl sulfide + Water  (cytosol)
   Genes: ECP03052602_RS05715 and ECP03052602_RS05720 and ECP03052602_RS05710

30. NADH dehydrogenase (demethylmenaquinone-8 & 0 protons), EC 1.6.5.3
   2-Demethylmenaquinone 8 + proton + Nicotinamide adenine dinucleotide - reduced → 2-Demethylmenaquinol 8 + Nicotinamide adenine dinucleotide  (cytosol)
   Genes: ECP03052602_RS06835

31. Dimethyl sulfoxide reductase (2-demethylmenaquinone), periplasmatic
   2-Demethylmenaquinol 8 [cytosol] + Dimethyl sulfoxide [periplasm] → 2-Demethylmenaquinone 8 [cytosol] + Dimethyl sulfide [periplasm] + Water [periplasm]

32. Trimethylamine N-oxide reductase (demethylmenaquinol 8), EC 1.6.6.9
   2-Demethylmenaquinol 8 + proton + Trimethylamine N-oxide → 2-Demethylmenaquinone 8 + Water + trimethylamine  (cytosol)
   Genes: ECP03052602_RS05715 and ECP03052602_RS05720 and ECP03052602_RS05710

33. NADH dehydrogenase (ubiquinone-8 ), EC 1.6.5.3
   proton + Nicotinamide adenine dinucleotide - reduced + Ubiquinone-8 → Nicotinamide adenine dinucleotide + Ubiquinol-8  (cytosol)
   Genes: ECP03052602_RS06835

34. NADH dehydrogenase (ubiquinone-8 & 3.5 protons), periplasmatic
   4.5 proton [cytosol] + Nicotinamide adenine dinucleotide - reduced [cytosol] + Ubiquinone-8 [cytosol] → 3.5 proton [periplasm] + Nicotinamide adenine dinucleotide [cytosol] + Ubiquinol-8 [cytosol]

35. Nitrate reductase (Ubiquinol-8), periplasmatic
   2 proton [cytosol] + Nitrate [cytosol] + Ubiquinol-8 [cytosol] → Water [cytosol] + 2 proton [periplasm] + Nitrite [cytosol] + Ubiquinone-8 [cytosol]

36. Respiratory nitrate reductase, periplasmic (Ubiquinol), periplasmatic
   Nitrate [periplasm] + Ubiquinol-8 [cytosol] → Water [periplasm] + Nitrite [periplasm] + Ubiquinone-8 [cytosol]

Genes: ECP03052602_RS05715, ECP03052602_RS05720, ECP03052602_RS05710, ECP03052602_RS05920, ECP03052602_RS21980, ECP03052602_RS17045, ECP03052602_RS06120, ECP03052602_RS06125, ECP03052602_RS17030, ECP03052602_RS06835, ECP03052602_RS22805